One subsystem of AGORA 1.03 Nevskia ramosa DSM 11499, a genome-scale metabolic model of Nevskia ramosa DSM 11499: 22 reactions and 24 genes.

1. Methyltransferase
   5 Methyltetrahydropteroyltri L glutamate + S-Adenosyl-L-homocysteine + H+ <=> S-Adenosyl-L-methionine + Tetrahydropteroyltri L glutamate  (cytosol)
   Genes: g.207204.CDS.1414

2. Adenosylhomocysteinase
   S-Adenosyl-L-homocysteine + H2O <=> Adenosine + L-homocysteine  (cytosol)
   Genes: g.207204.CDS.69 or (g.207204.CDS.3971 or g.207204.CDS.3186 or g.207204.CDS.3959)

3. O-Acetyl-L-homoserine acetate-lyase
   O-Acetyl-L-homoserine + Reduced thioredoxin + thiosulfate(2-) <=> acetate + H+ + L-homocysteine + Sulfite + Oxidized thioredoxin  (cytosol)
   Genes: g.207204.CDS.1205 or g.207204.CDS.3626 or g.207204.CDS.2257

4. Cystathionine Beta-Synthase, EC 4.2.1.22
   L-homocysteine + L-serine => L-cystathionine + H2O  (cytosol)
   Genes: g.207204.CDS.669 or g.207204.CDS.669

5. Cystathionine G-Lyase, EC 4.4.1.1
   L-cystathionine + H2O => 2-Oxobutanoate + L-cysteine + Ammonium  (cytosol)
   Genes: g.207204.CDS.2693 or g.207204.CDS.489

6. Cysteine Desulfhydrase, EC 4.4.1.1, 4.4.1.28, 4.4.1.8
   L-cysteine + H2O => Hydrogen sulfide + Ammonium + pyruvate  (cytosol)
   Genes: g.207204.CDS.2693 or g.207204.CDS.489

7. O-acetylhomoserine (thiol)-lyase, EC 2.5.1.49
   O-Acetyl-L-homoserine + Hydrogen sulfide => acetate + H+ + L-homocysteine  (cytosol)
   Genes: g.207204.CDS.2257 or g.207204.CDS.1205 or g.207204.CDS.3626

8. Methionine Synthase, EC 2.1.1.13
   5-Methyltetrahydrofolate + L-homocysteine => H+ + L-methionine + 5,6,7,8-Tetrahydrofolate  (cytosol)
   Genes: g.207204.CDS.1454

9. Methionine Adenosyltransferase, EC 2.5.1.6
   ATP + H2O + L-methionine => S-Adenosyl-L-methionine + phosphate + Diphosphate  (cytosol)
   Genes: g.207204.CDS.280

10. 5 methyltetrahydropteroyltriglutamate homocysteine S methyltransferase
   5 Methyltetrahydropteroyltri L glutamate + L-homocysteine => L-methionine + Tetrahydropteroyltri L glutamate  (cytosol)
   Genes: g.207204.CDS.1414

11. cysteine synthase, EC 2.5.1.47, 2.5.1.65
   O-Acetyl-L-serine + Hydrogen sulfide => acetate + L-cysteine + H+  (cytosol)
   Genes: g.207204.CDS.3985

12. O-succinylhomoserine lyase (H2S), irreversible, EC 2.5.1.-, 2.5.1.48
   Hydrogen sulfide + O-Succinyl-L-homoserine => H+ + L-homocysteine + Succinate  (cytosol)
   Genes: g.207204.CDS.1205 or g.207204.CDS.3626 or g.207204.CDS.2257

13. sulfite reductase (NADPH2), EC 1.8.1.2
   3 H2O + Hydrogen sulfide + 3 NADP+ <=> 5 H+ + 3 NADPH + Sulfite  (cytosol)
   Genes: unknown gene and g.207204.CDS.3487

14. S-adenosylhomocysteine nucleosidase reversible, EC 3.2.2.9
   S-Adenosyl-L-homocysteine + H2O <=> Adenine + S-Ribosyl-L-homocysteine  (cytosol)
   Genes: g.207204.CDS.1283 and g.207204.CDS.1283

15. S-ribosylhomocysteine cleavage enzyme, EC 4.4.1.21
   S-Ribosyl-L-homocysteine => 4,5-dihydroxy-2,3-pentanedione + L-homocysteine  (cytosol)

16. 2-Hydroxy-3-keto-5-methylthiopentenyl-1-phosphate isomerase
   2-Hydroxy-3-keto-5-methylthiopentenyl-1-phosphate => 2,3-diketo-5-methylthio-1-phosphopentane  (cytosol)
   Genes: g.207204.CDS.1913

17. Acireductone Synthase (Homo Sapiens)
   2,3-diketo-5-methylthio-1-phosphopentane + H2O => 1,2-Dihydroxy-5-(methylthio)pent-1-en-3-one + H+ + phosphate  (cytosol)
   Genes: g.207204.CDS.1913

18. Acireductone Dixoygenase 1 (Homo Sapiens)
   1,2-Dihydroxy-5-(methylthio)pent-1-en-3-one + O2 => 2-keto-4-methylthiobutyrate + Formate + H+  (cytosol)
   Genes: g.207204.CDS.1796

19. homoserine O-trans-acetylase, EC 2.3.1.31
   Acetyl-CoA + L-homoserine <=> O-Acetyl-L-homoserine + CoA  (cytosol)
   Genes: (g.207204.CDS.2969 or g.207204.CDS.2941) or g.207204.CDS.1224

20. 3-Mercaptopyruvate Sulfurtransferase, EC 2.8.1.2
   hydrogen cyanide + 3-mercaptopyruvate => H+ + pyruvate + thiocyanate  (cytosol)
   Genes: g.207204.CDS.187

21. RE3009C
   Phosphoadenosine phosphosulfate + Reduced thioredoxin => 2 H+ + adenosine 3,5-bismonophosphate(4-) + Sulfite + Oxidized thioredoxin  (cytosol)
   Genes: g.207204.CDS.2565 and g.207204.CDS.2565

22. Serine acetyltransferase (EC 2.3.1.30)
   Acetyl-CoA + L-serine => O-Acetyl-L-serine + CoA  (cytosol)
   Genes: g.207204.CDS.621

Genes: g.207204.CDS.1414, g.207204.CDS.69, g.207204.CDS.3971, g.207204.CDS.3186, g.207204.CDS.3959, g.207204.CDS.1283, g.207204.CDS.2257, g.207204.CDS.1205, g.207204.CDS.3626, g.207204.CDS.2693, g.207204.CDS.489, g.207204.CDS.3985, g.207204.CDS.669, g.207204.CDS.1796, g.207204.CDS.1913, g.207204.CDS.2969, g.207204.CDS.2941, g.207204.CDS.1224, g.207204.CDS.187, g.207204.CDS.280, g.207204.CDS.1454, g.207204.CDS.2565, g.207204.CDS.621, g.207204.CDS.3487

Subsystem: Methionine and cysteine metabolism